84112.0 (lanl/friendlyNets): staphyloxanthin biosynthesis
Organism: Eggerthella lenta
3 reactions and 1 gene.
The model file names no subsystems; reactions are grouped by the subsystem or pathway that their identifiers have in BiGG, VMH, KEGG or MetaCyc, so a group may be only a fragment of its pathway.

- Dehydrosqualene + FAD <=> (6E,8E,10E,12E,14E,18E)-2,6,10,15,19,23-hexamethyltetracosa-2,6,8,10,12,14,18,22-octaene + FADH2 in the cytosol. 4,4'-diapophytoene:FAD oxidoreductase (EC 1.3.8.2), encoded by BDF42029.1.
- FAD + (6E,8E,10E,12E,14E,18E)-2,6,10,15,19,23-hexamethyltetracosa-2,6,8,10,12,14,18,22-octaene <=> FADH2 + (6E,8E,10E,12E,14E,16E,18E)-2,6,10,15,19,23-hexamethyltetracosa-2,6,8,10,12,14,16,18,22-nonaene in the cytosol. 4,4'-diapophytoene:FAD oxidoreductase (EC 1.3.8.2), encoded by BDF42029.1.
- (6E,8E,10E,12E,14E,16E,18E)-2,6,10,15,19,23-hexamethyltetracosa-2,6,8,10,12,14,16,18,22-nonaene + FAD <=> 4,4'-Diaponeurosporene + FADH2 in the cytosol. 4,4'-diapophytoene:FAD oxidoreductase (EC 1.3.8.2), encoded by BDF42029.1.